One subsystem of GCA_000165735.1 (dienerlab/2026_strain_course), a genome-scale metabolic model of an organism or community that the file does not name: 13 reactions and 3 genes.

- H2O + H+ + Adenosine -> NH3 + Inosine in the cytosol. Adenosine aminohydrolase (EC 3.5.4.4), no gene assigned.
- Phosphate + Inosine <-> Ribose 1-phosphate + HYXN in the cytosol. inosine:phosphate alpha-D-ribosyltransferase (EC 2.4.2.1), encoded by GL538208_1_561 or GL538208_1_564.
- Phosphate + Deoxyinosine <-> deoxyribose-1-phosphate + HYXN in the cytosol. Deoxyinosine:orthophosphate ribosyltransferase (EC 2.4.2.2, 2.4.2.4), encoded by GL538208_1_333 or GL538208_1_561 or GL538208_1_564.
- Phosphate + Deoxyguanosine <-> Guanine + deoxyribose-1-phosphate in the cytosol. Deoxyguanosine:orthophosphate ribosyltransferase (EC 2.4.2.2, 2.4.2.4), encoded by GL538208_1_333 or GL538208_1_561 or GL538208_1_564.
- Phosphate + Guanosine <-> Ribose 1-phosphate + Guanine in the cytosol. guanosine:phosphate alpha-D-ribosyltransferase (EC 2.4.2.1), encoded by GL538208_1_561 or GL538208_1_564.
- Phosphate + Adenosine <-> Ribose 1-phosphate + Adenine in the cytosol. Adenosine:phosphate alpha-D-ribosyltransferase (EC 2.4.2.1), encoded by GL538208_1_561 or GL538208_1_564.
- Phosphate + Deoxyadenosine <-> Adenine + deoxyribose-1-phosphate in the cytosol. Deoxyadenosine:orthophosphate ribosyltransferase (EC 2.4.2.1), encoded by GL538208_1_561 or GL538208_1_564.
- Phosphate + Deoxyuridine <-> Uracil + deoxyribose-1-phosphate in the cytosol. deoxyuridine:orthophosphate 2-deoxy-D-ribosyltransferase (EC 2.4.2.2, 2.4.2.4), encoded by GL538208_1_333 or GL538208_1_561 or GL538208_1_564.
- Phosphate + Nebularine <-> Ribose 1-phosphate + Purine in the cytosol. purine-nucleoside:phosphate ribosyltransferase (EC 2.4.2.1), encoded by GL538208_1_561 or GL538208_1_564.
- Phosphate + N-Ribosylnicotinamide -> H+ + Ribose 1-phosphate + Nicotinamide in the cytosol. N-Ribosylnicotinamide:orthophosphate ribosyltransferase (EC 2.4.2.1), encoded by GL538208_1_561 or GL538208_1_564.
- Phosphate + Nicotinate D-ribonucleoside -> H+ + Ribose 1-phosphate + Niacin in the cytosol. Nicotinate D-ribonucleoside:orthophosphate ribosyltransferase (EC 2.4.2.1), encoded by GL538208_1_561 or GL538208_1_564.
- Phosphate + Xanthosine -> Ribose 1-phosphate + XAN in the cytosol. Xanthosine:orthophosphate ribosyltransferase (EC 2.4.2.1), encoded by GL538208_1_561 or GL538208_1_564.
- H2O + H+ + Deoxyadenosine -> NH3 + Deoxyinosine in the cytosol. Deoxyadenosine aminohydrolase (EC 3.5.4.4), no gene assigned.

Subsystem: adenine and adenosine salvage V